One subsystem of 1776.13 (emmamglass/ProbioticsAndWomensHealth), a genome-scale metabolic model of Mycolicibacterium flavescens: 6 reactions and 15 genes.
The model file names no subsystems; reactions are grouped by the subsystem or pathway that their identifiers have in BiGG, VMH, KEGG or MetaCyc, so a group may be only a fragment of its pathway.
Identifiers like mdr:MDOR_04500 are KEGG genes, often of other species, which seem to stand in for this genome's matching genes.

reaction | equation | compartment | EC | gene rule | PMID
Nitrile hydratase | Vinyl cyanide + H2O ⇌ Acrylamide | cytosol | 4.2.1.84 | mdr:MDOR_04500 or shy:SHJG_0832 or msa:Mycsm_00848 or rva:Rvan_0451 or parb:CJU94_26470 | -
Acrylamidase | H2O + Acrylamide → Acrylate + NH3 | cytosol | 3.5.1.4 | mjl:Mjls_5672 or mphl:MPHLCCUG_02163 or mphl:MPHLCCUG_03463 or fbt:D770_25305 or mvq:MYVA_1393 or lagg:B0E33_10030 | -
rxn03799 | Acetyl-CoA + Acrylate ⇌ Acetate + Acrylyl-CoA | cytosol | 2.8.3.12 | ssan:NX02_14745 or mcht:MCHIJ_19610 | -
NIT2 (NITRILASE 2) | PACT + NH3 → 2 H2O + H+ + Benzyl cyanide | cytosol | 3.5.5.1 | mrh:MycrhN_6282 | -
2-phenylacetamide hydro-lyase (nitrile-forming) | Benzyl cyanide + H2O ⇌ 2-Phenylacetamide | cytosol | 4.2.1.84 | mdr:MDOR_04500 or shy:SHJG_0832 or msa:Mycsm_00848 or rva:Rvan_0451 or parb:CJU94_26470 | -
2-Hydroxy-6-oxoocta-2,4,7-trienoate formylhydrolase | 2-Hydroxy-6-oxoocta-2,4,7-trienoate + H2O → H+ + Acrylate + Oxopent-4-enoate | cytosol | 3.7.1.9 | mia:OCU_07410 | -

Subsystem: Styrene degradation